Pathway: Histidine metabolism - Azoarcus sp. KH32C
KEGG pathway aza00340
Organism: Azoarcus sp. KH32C (Prokaryotes > Bacteria > Betaproteobacteria > Azoarcus)
Projected from a reference pathway through KEGG orthologs, so not all of it need apply to this organism.
Class: Metabolism > Amino acid metabolism

## Histidine biosynthesis, PRPP => histidine (module M00026, complete in this genome)
(1) 5-Phospho-alpha-D-ribose 1-diphosphate <=> 1-(5-Phospho-D-ribosyl)-ATP. 1-(5-Phospho-D-ribosyl)-ATP + Diphosphate <=> ATP + 5-Phospho-alpha-D-ribose 1-diphosphate (R01071, EC 2.4.2.17). Catalysed by ATP phosphoribosyltransferase: hisG (AZKH_0754); ATP phosphoribosyltransferase regulatory subunit: hisZ (AZKH_0816).
(2) 1-(5-Phospho-D-ribosyl)-ATP => Phosphoribosyl-AMP. 1-(5-Phospho-D-ribosyl)-ATP + H2O <=> Phosphoribosyl-AMP + Diphosphate (R04035, EC 3.6.1.31). Catalysed by phosphoribosyl-ATP pyrophosphohydrolase: hisE (AZKH_0762).
(3) Phosphoribosyl-AMP => 5-(5-Phospho-D-ribosylaminoformimino)-1-(5-phosphoribosyl)-imidazole-4-carboxamide. Phosphoribosyl-AMP + H2O <=> 5-(5-Phospho-D-ribosylaminoformimino)-1-(5-phosphoribosyl)-imidazole-4-carboxamide (R04037, EC 3.5.4.19). Catalysed by phosphoribosyl-AMP cyclohydrolase: hisI (AZKH_0761).
(4) 5-(5-Phospho-D-ribosylaminoformimino)-1-(5-phosphoribosyl)-imidazole-4-carboxamide <=> N-(5'-Phospho-D-1'-ribulosylformimino)-5-amino-1-(5''-phospho-D-ribosyl)-4-imidazolecarboxamide (R04640, EC 5.3.1.16). Catalysed by phosphoribosylformimino-5-aminoimidazole carboxamide ribotide isomerase: hisA (AZKH_0759), hisA (AZKH_p0260).
(5) N-(5'-Phospho-D-1'-ribulosylformimino)-5-amino-1-(5''-phospho-D-ribosyl)-4-imidazolecarboxamide => D-erythro-1-(Imidazol-4-yl)glycerol 3-phosphate. N-(5'-Phospho-D-1'-ribulosylformimino)-5-amino-1-(5''-phospho-D-ribosyl)-4-imidazolecarboxamide + L-Glutamine <=> D-erythro-1-(Imidazol-4-yl)glycerol 3-phosphate + 1-(5'-Phosphoribosyl)-5-amino-4-imidazolecarboxamide + L-Glutamate (R04558, EC 4.3.2.10). Catalysed by imidazole glycerol-phosphate synthase subunit HisF: hisF (AZKH_0760); imidazole glycerol-phosphate synthase subunit HisH: hisH (AZKH_0758).
(6) D-erythro-1-(Imidazol-4-yl)glycerol 3-phosphate => 3-(Imidazol-4-yl)-2-oxopropyl phosphate. D-erythro-1-(Imidazol-4-yl)glycerol 3-phosphate <=> 3-(Imidazol-4-yl)-2-oxopropyl phosphate + H2O (R03457, EC 4.2.1.19). Catalysed by imidazoleglycerol-phosphate dehydratase: hisB (AZKH_0757).
(7) 3-(Imidazol-4-yl)-2-oxopropyl phosphate <=> L-Histidinol phosphate. L-Histidinol phosphate + 2-Oxoglutarate <=> 3-(Imidazol-4-yl)-2-oxopropyl phosphate + L-Glutamate (R03243, EC 2.6.1.9). Catalysed by histidinol-phosphate aminotransferase: hisC (AZKH_0756), AZKH_4412.
(8) L-Histidinol phosphate => L-Histidinol. L-Histidinol phosphate + H2O <=> L-Histidinol + Orthophosphate (R03013, EC 3.1.3.15). Catalysed by histidinol-phosphatase: AZKH_3454.
(9) L-Histidinol => L-Histidinal. L-Histidinol + NAD+ <=> L-Histidinal + NADH + H+ (R03012, EC 1.1.1.23). Catalysed by histidinol dehydrogenase: hisD (AZKH_0755).
(10) L-Histidinal => L-Histidine. L-Histidinal + H2O + NAD+ <=> L-Histidine + NADH + H+ (R01163, EC 1.1.1.23). Catalysed by histidinol dehydrogenase: hisD.

## Histidine degradation, histidine => N-formiminoglutamate => glutamate (module M00045, complete in this genome)
(1) L-Histidine => Urocanate. L-Histidine <=> Urocanate + Ammonia (R01168, EC 4.3.1.3). Catalysed by histidine ammonia-lyase: hutH (AZKH_3295).
(2) Urocanate => 4-Imidazolone-5-propanoate. 4-Imidazolone-5-propanoate <=> Urocanate + H2O (R02914, EC 4.2.1.49). Catalysed by urocanate hydratase: hutU (AZKH_3294).
(3) 4-Imidazolone-5-propanoate => N-Formimino-L-glutamate. 4-Imidazolone-5-propanoate + H2O <=> N-Formimino-L-glutamate (R02288, EC 3.5.2.7). Catalysed by imidazolonepropionase: hutI (AZKH_3292).
(4) N-Formimino-L-glutamate => N-Formyl-L-glutamate. Reaction R02286. No gene is listed for this step.
(5) N-Formyl-L-glutamate => L-Glutamate. Reaction R00525. No gene is listed for this step.
* Alternative to steps 4-5: N-Formimino-L-glutamate => L-Glutamate. N-Formimino-L-glutamate + H2O <=> L-Glutamate + Formamide (R02285, EC 3.5.3.8). Catalysed by formiminoglutamase: hutG (AZKH_3293).

## Further reactions
* L-Glutamate + L-Cysteine => gamma-L-Glutamyl-L-cysteine. ATP + L-Glutamate + L-Cysteine <=> ADP + Orthophosphate + gamma-L-Glutamyl-L-cysteine (R00894, EC 6.3.2.2). Catalysed by glutamate---cysteine ligase: AZKH_4437.
* Imidazole-4-acetaldehyde => Imidazole-4-acetate. Imidazole-4-acetaldehyde + NAD+ + H2O <=> Imidazole-4-acetate + NADH + H+ (R04065, EC 1.2.1.3). Catalysed by aldehyde dehydrogenase (NAD+): aldH (AZKH_2534), betB (AZKH_3333).

## Modules complete in this genome
* Histidine biosynthesis, PRPP => histidine (M00026)
* Histidine degradation, histidine => N-formiminoglutamate => glutamate (M00045)
